Pyrimidine metabolism in Streptococcus pyogenes HKU QMH11M0907901
Subsystem of 1048264.3 (emmamglass/PATHGENN), a genome-scale metabolic model of Streptococcus pyogenes HKU QMH11M0907901. It holds 63 reactions and 48 genes.
The model file names no subsystems; reactions are grouped by the subsystem or pathway that their identifiers have in BiGG, VMH, KEGG or MetaCyc, so a group may be only a fragment of its pathway.
Gene identifiers with a prefix, such as paee:R70331_06225, appear to be sequence matches in KEGG and can belong to other species.

1. 5'-Nucleotidase (Dcmp) (rxn29952_c), EC 3.1.3.-, 3.1.3.5
   dCMP + H2O -> Deoxycytidine + Phosphate  (cytosol)
   Genes: paee:R70331_06225 or bih:BIP78_1623 or spj:MGAS2096_Spy0749 or bcir:C2I06_22655

2. Deoxycytidine aminohydrolase (rxn01800_c), EC 3.5.4.14, 3.5.4.5
   H2O + H+ + Deoxycytidine <-> NH3 + Deoxyuridine  (cytosol)
   Genes: spm:spyM18_1181 or sagp:V193_04415

3. deoxyuridine:orthophosphate 2-deoxy-D-ribosyltransferase (rxn01799_c), EC 2.4.2.1, 2.4.2.23, 2.4.2.3
   Phosphate + Deoxyuridine <-> Uracil + deoxyribose-1-phosphate  (cytosol)
   Genes: ars:ADJ73_16240 or spy:SPy_1869 or spj:MGAS2096_Spy0770 or spy:SPy_0894

4. Uridine:Phosphate Alpha-D-Ribosyltransferase (rxn01366_c), EC 2.4.2.2, 2.4.2.3
   Phosphate + Uridine <-> Uracil + Ribose 1-phosphate  (cytosol)
   Genes: ars:ADJ73_16240 or spy:SPy_1869

5. UMP diphosphorylase (rxn29942_c), EC 2.4.2.9
   Uracil + PRPP -> PPi + H+ + UMP  (cytosol)
   Genes: spz:M5005_Spy0639 or spy:SPy_0392

6. Rxnqt-4150 (rxn31059_c), EC 3.1.3.5
   UMP + H2O -> Uridine + Phosphate  (cytosol)
   Genes: paee:R70331_06225 or bih:BIP78_1623 or spj:MGAS2096_Spy0749 or bcir:C2I06_22655

7. Cytidine Deaminase (rxn33463_c), EC 3.5.4.5
   H2O + H+ + Cytidine <-> NH3 + Uridine  (cytosol)
   Genes: spm:spyM18_1181 or sagp:V193_04415

8. ITP:uridine 5'-phosphotransferase (rxn00715_c), EC 2.7.1.48
   ITP + Uridine <-> IDP + H+ + UMP  (cytosol)
   Genes: spy:SPy_1368

9. ITP:cytidine 5'-phosphotransferase (rxn00707_c), EC 2.7.1.48
   ITP + Cytidine <-> CMP + H+ + IDP  (cytosol)
   Genes: spy:SPy_1368

10. Ump Kinase (rxn32095_c), EC 2.7.4.14, 2.7.4.22, 2.7.4.4
   ATP + H+ + UMP <-> ADP + UDP  (cytosol)
   Genes: spy:SPy_0462 or spy:SPy_0803

11. dUTP:uridine 5'-phosphotransferase (rxn01679_c), EC 2.7.1.48
   Uridine + dUTP <-> H+ + UMP + dUDP  (cytosol)
   Genes: spy:SPy_1368

12. dGTP:uridine 5'-phosphotransferase (rxn01370_c), EC 2.7.1.48
   dGTP + Uridine <-> H+ + UMP + dGDP  (cytosol)
   Genes: spy:SPy_1368

13. GTP:uridine 5'-phosphotransferase (rxn38833_c), EC 2.7.1.48
   GTP + Uridine <-> GDP + H+ + UMP  (cytosol)
   Genes: spy:SPy_1368

14. UTP:uridine 5'-phosphotransferase (rxn00712_c), EC 2.7.1.48
   UTP + Uridine <-> UDP + H+ + UMP  (cytosol)
   Genes: spy:SPy_1368

15. dCTP:uridine 5'-phosphotransferase (rxn01674_c), EC 2.7.1.48
   Uridine + dCTP <-> H+ + UMP + dCDP  (cytosol)
   Genes: spy:SPy_1368

16. dTTP:uridine 5'-phosphotransferase (rxn01516_c), EC 2.7.1.48
   Uridine + TTP <-> H+ + UMP + dTDP  (cytosol)
   Genes: spy:SPy_1368

17. ATP:uridine 5'-phosphotransferase (rxn38831_c), EC 2.7.1.48
   ATP + Uridine <-> ADP + H+ + UMP  (cytosol)
   Genes: spy:SPy_1368

18. dATP:uridine 5'-phosphotransferase (rxn01129_c), EC 2.7.1.48
   dATP + Uridine <-> H+ + UMP + dADP  (cytosol)
   Genes: spy:SPy_1368

19. dATP:cytidine 5'-phosphotransferase (rxn01128_c), EC 2.7.1.48
   dATP + Cytidine <-> CMP + H+ + dADP  (cytosol)
   Genes: spy:SPy_1368

20. dTTP:cytidine 5'-phosphotransferase (rxn01515_c), EC 2.7.1.48
   TTP + Cytidine <-> dTDP + CMP + H+  (cytosol)
   Genes: spy:SPy_1368

21. Thymidylate Kinase (rxn33672_c), EC 2.7.4.12, 2.7.4.13, 2.7.4.9
   ATP + H+ + dTMP <-> ADP + dTDP  (cytosol)
   Genes: spj:MGAS2096_Spy0350

22. Dtdp Phosphotransferase (rxn32898_c), EC 2.7.4.6
   ATP + dTDP <-> ADP + TTP  (cytosol)
   Genes: spm:spyM18_0924 or spg:SpyM3_0584 or spj:MGAS2096_Spy0848

23. 2'-Deoxycytidine diphosphate:oxidized-thioredoxin 2'-oxidoreductase (rxn30430_c), EC 1.17.4.1
   CDP + trdrd <-> dCDP + H2O + trdox  (cytosol)
   Genes: spj:MGAS2096_Spy0368 or spy:SPy_1378 or spy:SPy_0425 or jpo:G7058_09485 or spj:MGAS2096_Spy1188 or abi:Aboo_1160

24. dCTP:cytidine 5'-phosphotransferase (rxn01705_c), EC 2.7.1.48
   dCTP + Cytidine <-> CMP + H+ + dCDP  (cytosol)
   Genes: spy:SPy_1368

25. Cytidylate Kinase (rxn28376_c), EC 2.7.4.14, 2.7.4.25
   ATP + H+ + dCMP <-> ADP + dCDP  (cytosol)
   Genes: spy:SPy_0803

26. Dcdp Phosphotransferase (rxn32308_c), EC 2.7.4.6
   ATP + dCDP <-> ADP + dCTP  (cytosol)
   Genes: spm:spyM18_0924 or spg:SpyM3_0584 or spj:MGAS2096_Spy0848

27. 2'-Deoxyuridine 5'-Triphosphate:Oxydized-Thioredoxin 2'-Oxidoreductase (rxn05235_c), EC 1.17.4.2
   CTP + trdrd <-> H2O + dCTP + trdox  (cytosol)
   Genes: cace:CACET_c36640

28. 2'-Deoxyuridine 5'-diphosphate:oxidized-thioredoxin (rxn30431_c), EC 1.17.4.1
   UDP + trdrd <-> dUDP + trdox + H2O  (cytosol)
   Genes: spj:MGAS2096_Spy0368 or spy:SPy_1378 or spy:SPy_0425 or jpo:G7058_09485 or spj:MGAS2096_Spy1188 or abi:Aboo_1160

29. dUTP:cytidine 5'-phosphotransferase (rxn01706_c), EC 2.7.1.48
   dUTP + Cytidine <-> CMP + H+ + dUDP  (cytosol)
   Genes: spy:SPy_1368

30. ATP:dUMP phosphotransferase (rxn30447_c), EC 2.7.4.4, 2.7.4.9
   ATP + H+ + dUMP <-> ADP + dUDP  (cytosol)
   Genes: spj:MGAS2096_Spy0350

31. Dudp Phosphotransferase (rxn33340_c), EC 2.7.4.6
   ATP + dUDP <-> ADP + dUTP  (cytosol)
   Genes: spm:spyM18_0924 or spg:SpyM3_0584 or spj:MGAS2096_Spy0848

32. Dutp Pyrophosphatase (rxn32257_c), EC 3.6.1.19, 3.6.1.23
   dUTP + H2O -> PPi + 2 H+ + dUMP  (cytosol)
   Genes: spy:SPy_0235 or ntr:B0W44_04475 or spj:MGAS2096_Spy0321

33. 5'-Nucleotidase (Dump) (rxn29956_c), EC 3.1.3.5
   dUMP + H2O -> Deoxyuridine + Phosphate  (cytosol)
   Genes: paee:R70331_06225 or bih:BIP78_1623 or spj:MGAS2096_Spy0749 or bcir:C2I06_22655

34. ATP:deoxyuridine 5'-phosphotransferase (rxn01518_c), EC 2.7.1.21
   ATP + Deoxyuridine <-> ADP + H+ + dUMP  (cytosol)
   Genes: spm:spyM18_1100

35. Dcmp Aminohydrolase (rxn31917_c), EC 3.5.4.12
   H2O + H+ + dCMP <-> NH3 + dUMP  (cytosol)
   Genes: spy:SPy_1823

36. 5,10-Methylenetetrahydrofolate:dUMP C-methyltransferase (rxn32556_c), EC 2.1.1.45
   5-10-Methylenetetrahydrofolate + dUMP -> dTMP + Dihydrofolate  (cytosol)
   Genes: spj:MGAS2096_Spy0760

37. 5'-nucleotidase (dTMP) (rxn29955_c), EC 3.1.3.35, 3.1.3.5
   dTMP + H2O -> Thymidine + Phosphate  (cytosol)
   Genes: paee:R70331_06225 or bih:BIP78_1623 or spj:MGAS2096_Spy0749 or bcir:C2I06_22655

38. ATP:thymidine 5'-phosphotransferase (rxn01143_c), EC 2.7.1.21
   Thymidine + ATP <-> dTMP + ADP + H+  (cytosol)
   Genes: spm:spyM18_1100

39. 2'-Deoxyuridine 5'-Triphosphate:Oxydized-Thioredoxin 2'-Oxidoreductase (rxn05236_c), EC 1.17.4.2
   UTP + trdrd <-> H2O + dUTP + trdox  (cytosol)
   Genes: cace:CACET_c36640

40. Thioredoxin Reductase (Nadph) (rxn32758_c), EC 1.6.4.5, 1.8.1.9
   NADPH + H+ + trdox <-> NADP + trdrd  (cytosol)
   Genes: spj:MGAS2096_Spy1382 or sphz:E3D81_00260 or taci:TDSAC_0959 or mhad:B586_16720 or bprc:D521_1445

41. dGTP:cytidine 5'-phosphotransferase (rxn01510_c), EC 2.7.1.48
   dGTP + Cytidine <-> CMP + H+ + dGDP  (cytosol)
   Genes: spy:SPy_1368

42. Cytidine-5'-Monophosphate Phosphohydrolase (rxn32982_c), EC 3.1.3.5, 3.1.3.91
   CMP + H2O -> Cytidine + Phosphate  (cytosol)
   Genes: paee:R70331_06225 or bih:BIP78_1623 or spj:MGAS2096_Spy0749 or bcir:C2I06_22655

43. UTP:cytidine 5'-phosphotransferase (rxn00368_c), EC 2.7.1.48
   UTP + Cytidine <-> UDP + CMP + H+  (cytosol)
   Genes: spy:SPy_1368

44. ATP:cytidine 5'-phosphotransferase (rxn00365_c), EC 2.7.1.-, 2.7.1.213, 2.7.1.48
   ATP + Cytidine <-> ADP + CMP + H+  (cytosol)
   Genes: spy:SPy_1368

45. GTP:cytidine 5'-phosphotransferase (rxn00369_c), EC 2.7.1.-, 2.7.1.48
   GTP + Cytidine <-> GDP + CMP + H+  (cytosol)
   Genes: spy:SPy_1368

46. CARBPSYN-RXN (rxn38060_c), EC 6.3.5.5
   L-Glutamine + H2CO3 + H2O + 2 ATP -> Carbamoylphosphate + 2 ADP + Phosphate + L-Glutamate + 2 H+  (cytosol)
   Genes: spy:SPy_0833 or spj:MGAS2096_Spy0711 or haxi:HAALTHF_04080n

47. ASPCARBTRANS-RXN (rxn35448_c), EC 2.1.3.2
   L-Aspartate + Carbamoylphosphate -> N-Carbamoyl-L-aspartate + Phosphate + H+  (cytosol)
   Genes: spj:MGAS2096_Spy0708

48. Dihydroorotase (rxn35449_c), EC 3.5.2.3
   H+ + N-Carbamoyl-L-aspartate <-> H2O + S-Dihydroorotate  (cytosol)
   Genes: spm:spyM18_0965

49. Dihydroorotate Dehydrogenase (Ambiguous) (rxn38082_c), EC 1.3.3.1, 1.3.98.1
   O2 + S-Dihydroorotate -> H2O2 + Orotate  (cytosol)
   Genes: stz:SPYALAB49_001164

50. (S)-Dihydroorotate:Nad+ Oxidoreductase (rxn01361_c), EC 1.3.1.14, 1.3.3.2
   NAD + S-Dihydroorotate <-> NADH + H+ + Orotate  (cytosol)
   Genes: cki:Calkr_1374

51. OPRT (rxn38243_c), EC 2.4.2.10
   PPi + H+ + Orotidylic acid <-> PRPP + Orotate  (cytosol)
   Genes: spj:MGAS2096_Spy0776

52. 3-Hydroxypropionate:Nadp+ Oxidoreductase (rxn16149_c), EC 1.1.1.-, 1.1.1.298
   Hydracrylic acid + NADP <-> 3-Oxopropanoate + NADPH + H+  (cytosol)
   Genes: soz:Spy49_0881

53. Cytidylate Kinase (rxn27766_c), EC 2.7.4.14, 2.7.4.25
   ATP + CMP + H+ <-> ADP + CDP  (cytosol)
   Genes: spy:SPy_0803

54. ATP:CDP phosphotransferase (rxn32981_c), EC 2.7.4.6
   ATP + CDP <-> ADP + CTP  (cytosol)
   Genes: spm:spyM18_0924 or spg:SpyM3_0584 or spj:MGAS2096_Spy0848

55. ATP:UDP phosphotransferase (rxn33550_c), EC 2.7.4.6
   ATP + UDP <-> ADP + UTP  (cytosol)
   Genes: spm:spyM18_0924 or spg:SpyM3_0584 or spj:MGAS2096_Spy0848

56. CTP synthase (rxn33242_c), EC 6.3.4.2
   H2O + ATP + L-Glutamine + UTP -> ADP + Phosphate + L-Glutamate + CTP + 2 H+  (cytosol)
   Genes: spy:SPy_1894

57. Utp:Ammonia Ligase (Adp-Forming) (rxn32058_c), EC 6.3.4.2
   ATP + NH3 + UTP -> ADP + Phosphate + CTP + 2 H+  (cytosol)
   Genes: spy:SPy_1894

58. Atp:2'-Deoxy-5-Hydroxymethylcytidine-5'-Diphosphate Phosphotransferase (rxn00107_c), EC 2.7.4.6
   2'-Deoxy-5-hydroxymethylcytidine-5'-diphosphate + ATP <-> 2'-Deoxy-5-hydroxymethylcytidine-5'-triphosphate + ADP  (cytosol)
   Genes: spm:spyM18_0924 or spg:SpyM3_0584 or spj:MGAS2096_Spy0848

59. 2',3'-Cyclic UMP 3'-nucleotidohydrolase (rxn19341_c), EC 3.1.4.16
   2',3'-Cyclic UMP + H2O <-> 3'-UMP + H+  (cytosol)
   Genes: bcir:C2I06_22655

60. 3'-nucleotidase (3'-UMP) (rxn17767_c), EC 3.1.3.6
   H2O + 3'-UMP -> Phosphate + Uridine  (cytosol)
   Genes: bcir:C2I06_22655

61. 2',3'-Cyclic CMP 3'-nucleotidohydrolase (rxn19340_c), EC 3.1.4.16
   2',3'-Cyclic CMP + H2O <-> 3'-CMP + H+  (cytosol)
   Genes: bcir:C2I06_22655

62. 3'-nucleotidase (3'-cMP) (rxn17766_c), EC 3.1.3.6
   H2O + 3'-CMP -> Phosphate + Cytidine  (cytosol)
   Genes: bcir:C2I06_22655

63. ODCase (rxn38244_c), EC 4.1.1.23
   Orotidylic acid + H+ -> CO2 + UMP  (cytosol)
   Genes: spg:SpyM3_0616